# Biosynthesis of secondary metabolites - Geobacter pickeringii (part 1 of 2)
KEGG pathway gpi01110
Organism: Geobacter pickeringii (Prokaryotes > Bacteria > Thermodesulfobacteriota > Geobacter)
The steps and any description are KEGG's general ones. This genome's genes are matched to them by orthology.
Class: Pathway map

[Valine/isoleucine biosynthesis, pyruvate => valine / 2-oxobutanoate => isoleucine (module M00019, complete in this genome)]
1. Pyruvate <=> (S)-2-Acetolactate. (S)-2-Acetolactate + CO2 <=> 2 Pyruvate (R00226, EC 2.2.1.6). Catalysed by acetolactate synthase I/II/III large subunit: GPICK_06055; acetolactate synthase I/III small subunit: GPICK_06060.
2. (S)-2-Acetolactate <=> 3-Hydroxy-3-methyl-2-oxobutanoic acid (R05071, EC 1.1.1.86). Catalysed by ketol-acid reductoisomerase: GPICK_06065.
3. 3-Hydroxy-3-methyl-2-oxobutanoic acid <=> (R)-2,3-Dihydroxy-3-methylbutanoate. (R)-2,3-Dihydroxy-3-methylbutanoate + NADP+ <=> 3-Hydroxy-3-methyl-2-oxobutanoic acid + NADPH + H+ (R04440, EC 1.1.1.86). Catalysed by ketol-acid reductoisomerase: GPICK_06065.
- Alternative to steps 2-3: (S)-2-Acetolactate => (R)-2,3-Dihydroxy-3-methylbutanoate. (R)-2,3-Dihydroxy-3-methylbutanoate + NADP+ <=> (S)-2-Acetolactate + NADPH + H+ (R04439, EC 1.1.1.86). Catalysed by ketol-acid reductoisomerase: GPICK_06065.
4. (R)-2,3-Dihydroxy-3-methylbutanoate <=> 3-Methyl-2-oxobutanoic acid. (R)-2,3-Dihydroxy-3-methylbutanoate <=> 3-Methyl-2-oxobutanoic acid + H2O (R04441, EC 4.2.1.9). Catalysed by dihydroxy-acid dehydratase: GPICK_06050.
5. 3-Methyl-2-oxobutanoic acid <=> L-Valine. L-Valine + 2-Oxoglutarate <=> 3-Methyl-2-oxobutanoic acid + L-Glutamate (R01214, EC 2.6.1.42). Catalysed by branched-chain amino acid aminotransferase: GPICK_03895.
6. New starting compound: 2-Oxobutanoate <=> (S)-2-Aceto-2-hydroxybutanoate. Pyruvate + 2-Oxobutanoate <=> (S)-2-Aceto-2-hydroxybutanoate + CO2 (R08648, EC 2.2.1.6). Catalysed by acetolactate synthase I/II/III large subunit: GPICK_06055; acetolactate synthase I/III small subunit: GPICK_06060.
7. (S)-2-Aceto-2-hydroxybutanoate <=> (R)-3-Hydroxy-3-methyl-2-oxopentanoate (R05069, EC 1.1.1.86). Catalysed by ketol-acid reductoisomerase: GPICK_06065.
8. (R)-3-Hydroxy-3-methyl-2-oxopentanoate <=> (R)-2,3-Dihydroxy-3-methylpentanoate. (R)-2,3-Dihydroxy-3-methylpentanoate + NADP+ <=> (R)-3-Hydroxy-3-methyl-2-oxopentanoate + NADPH + H+ (R05068, EC 1.1.1.86). Catalysed by ketol-acid reductoisomerase: GPICK_06065.
9. (R)-2,3-Dihydroxy-3-methylpentanoate <=> (S)-3-Methyl-2-oxopentanoic acid. (R)-2,3-Dihydroxy-3-methylpentanoate <=> (S)-3-Methyl-2-oxopentanoic acid + H2O (R05070, EC 4.2.1.9). Catalysed by dihydroxy-acid dehydratase: GPICK_06050.
10. (S)-3-Methyl-2-oxopentanoic acid <=> L-Isoleucine. L-Isoleucine + 2-Oxoglutarate <=> (S)-3-Methyl-2-oxopentanoic acid + L-Glutamate (R02199, EC 2.6.1.42). Catalysed by branched-chain amino acid aminotransferase: GPICK_03895.

[Lysine biosynthesis, DAP aminotransferase pathway, aspartate => lysine (module M00527, complete in this genome)]
1. L-Aspartate <=> 4-Phospho-L-aspartate. ATP + L-Aspartate <=> ADP + 4-Phospho-L-aspartate (R00480, EC 2.7.2.4). Catalysed by aspartate kinase: GPICK_07080.
2. 4-Phospho-L-aspartate <=> L-Aspartate 4-semialdehyde. L-Aspartate 4-semialdehyde + Orthophosphate + NADP+ <=> 4-Phospho-L-aspartate + NADPH + H+ (R02291, EC 1.2.1.11). Catalysed by aspartate-semialdehyde dehydrogenase: GPICK_03195, GPICK_03200.
3. L-Aspartate 4-semialdehyde <=> (2S,4S)-4-Hydroxy-2,3,4,5-tetrahydrodipicolinate. L-Aspartate 4-semialdehyde + Pyruvate <=> (2S,4S)-4-Hydroxy-2,3,4,5-tetrahydrodipicolinate + H2O (R10147, EC 4.3.3.7). Catalysed by 4-hydroxy-tetrahydrodipicolinate synthase: GPICK_01485.
4. (2S,4S)-4-Hydroxy-2,3,4,5-tetrahydrodipicolinate <=> 2,3,4,5-Tetrahydrodipicolinate. 2,3,4,5-Tetrahydrodipicolinate + NAD+ + H2O <=> (2S,4S)-4-Hydroxy-2,3,4,5-tetrahydrodipicolinate + NADH + H+ (R04198, EC 1.17.1.8). Catalysed by 4-hydroxy-tetrahydrodipicolinate reductase: GPICK_01490. Alternatively: 2,3,4,5-Tetrahydrodipicolinate + NADP+ + H2O <=> (2S,4S)-4-Hydroxy-2,3,4,5-tetrahydrodipicolinate + NADPH + H+ (R04199, EC 1.17.1.8). Catalysed by 4-hydroxy-tetrahydrodipicolinate reductase: GPICK_01490.
5. 2,3,4,5-Tetrahydrodipicolinate <=> LL-2,6-Diaminoheptanedioate. LL-2,6-Diaminoheptanedioate + 2-Oxoglutarate <=> 2,3,4,5-Tetrahydrodipicolinate + L-Glutamate + H2O (R07613, EC 2.6.1.83). Catalysed by LL-diaminopimelate aminotransferase: GPICK_01510.
6. LL-2,6-Diaminoheptanedioate <=> meso-2,6-Diaminoheptanedioate (R02735, EC 5.1.1.7). Catalysed by diaminopimelate epimerase: GPICK_13710.
7. meso-2,6-Diaminoheptanedioate <=> L-Lysine. meso-2,6-Diaminoheptanedioate <=> L-Lysine + CO2 (R00451, EC 4.1.1.20). Catalysed by diaminopimelate decarboxylase: GPICK_01480.

[Siroheme biosynthesis, glutamyl-tRNA => siroheme (module M00846, complete in this genome)]
1. L-Glutamyl-tRNA(Glu) <=> (S)-4-Amino-5-oxopentanoate. L-Glutamyl-tRNA(Glu) + NADPH + H+ <=> (S)-4-Amino-5-oxopentanoate + tRNA(Glu) + NADP+ (R04109, EC 1.2.1.70). Catalysed by glutamyl-tRNA reductase: GPICK_14840.
2. (S)-4-Amino-5-oxopentanoate <=> 5-Aminolevulinate. 5-Aminolevulinate <=> (S)-4-Amino-5-oxopentanoate (R02272, EC 5.4.3.8). Catalysed by glutamate-1-semialdehyde 2,1-aminomutase: GPICK_15315.
3. 5-Aminolevulinate <=> Porphobilinogen. 2 5-Aminolevulinate <=> Porphobilinogen + 2 H2O (R00036, EC 4.2.1.24). Catalysed by porphobilinogen synthase: GPICK_01365.
4. Porphobilinogen <=> Hydroxymethylbilane. 4 Porphobilinogen + H2O <=> Hydroxymethylbilane + 4 Ammonia (R00084, EC 2.5.1.61). Catalysed by hydroxymethylbilane synthase: GPICK_14845.
5. Hydroxymethylbilane <=> Uroporphyrinogen III. Hydroxymethylbilane <=> Uroporphyrinogen III + H2O (R03165, EC 4.2.1.75). Catalysed by uroporphyrinogen III methyltransferase / synthase: GPICK_14850.
6. Uroporphyrinogen III <=> Precorrin 2. 2 S-Adenosyl-L-methionine + Uroporphyrinogen III <=> 2 S-Adenosyl-L-homocysteine + Precorrin 2 (R03194, EC 2.1.1.107). Catalysed by uroporphyrinogen III methyltransferase / synthase: GPICK_14850.
7. Precorrin 2 <=> Sirohydrochlorin. Precorrin 2 + NAD+ <=> Sirohydrochlorin + NADH + H+ (R03947, EC 1.3.1.76). Catalysed by precorrin-2 dehydrogenase: GPICK_14830.
8. Sirohydrochlorin <=> Siroheme. Siroheme + 2 H+ <=> Fe2+ + Sirohydrochlorin (R02864, EC 4.99.1.4). Catalysed by sirohydrochlorin ferrochelatase: GPICK_02650.

[Shikimate pathway, phosphoenolpyruvate + erythrose-4P => chorismate (module M00022, complete in this genome)]
1. Phosphoenolpyruvate + D-Erythrose 4-phosphate <=> 2-Dehydro-3-deoxy-D-arabino-heptonate 7-phosphate. Phosphoenolpyruvate + D-Erythrose 4-phosphate + H2O <=> 2-Dehydro-3-deoxy-D-arabino-heptonate 7-phosphate + Orthophosphate (R01826, EC 2.5.1.54). Catalysed by 3-deoxy-7-phosphoheptulonate synthase: GPICK_10595; 3-deoxy-7-phosphoheptulonate synthase: GPICK_00130, GPICK_02045.
2. 2-Dehydro-3-deoxy-D-arabino-heptonate 7-phosphate <=> 3-Dehydroquinate. 2-Dehydro-3-deoxy-D-arabino-heptonate 7-phosphate <=> 3-Dehydroquinate + Orthophosphate (R03083, EC 4.2.3.4). Catalysed by 3-dehydroquinate synthase: GPICK_05555.
3. 3-Dehydroquinate <=> 3-Dehydroshikimate. 3-Dehydroquinate <=> 3-Dehydroshikimate + H2O (R03084, EC 4.2.1.10). Catalysed by 3-dehydroquinate dehydratase II: GPICK_05570.
4. 3-Dehydroshikimate <=> Shikimate. Shikimate + NADP+ <=> 3-Dehydroshikimate + NADPH + H+ (R02413, EC 1.1.1.25). Catalysed by shikimate dehydrogenase: aroE (GPICK_08610).
5. Shikimate <=> Shikimate 3-phosphate. ATP + Shikimate <=> ADP + Shikimate 3-phosphate (R02412, EC 2.7.1.71). Catalysed by shikimate kinase: GPICK_05550.
6. Shikimate 3-phosphate <=> 5-O-(1-Carboxyvinyl)-3-phosphoshikimate. Phosphoenolpyruvate + Shikimate 3-phosphate <=> Orthophosphate + 5-O-(1-Carboxyvinyl)-3-phosphoshikimate (R03460, EC 2.5.1.19). Catalysed by 3-phosphoshikimate 1-carboxyvinyltransferase: GPICK_03730.
7. 5-O-(1-Carboxyvinyl)-3-phosphoshikimate <=> Chorismate. 5-O-(1-Carboxyvinyl)-3-phosphoshikimate <=> Chorismate + Orthophosphate (R01714, EC 4.2.3.5). Catalysed by chorismate synthase: GPICK_05545.

[Tryptophan biosynthesis, chorismate => tryptophan (module M00023, complete in this genome)]
1. Chorismate <=> Anthranilate. Chorismate + Ammonia <=> Anthranilate + Pyruvate + H2O (R00985, EC 4.1.3.27). Catalysed by anthranilate synthase component I: GPICK_11815; anthranilate synthase component II: GPICK_11810. Alternatively: Chorismate + L-Glutamine <=> Anthranilate + Pyruvate + L-Glutamate (R00986, EC 4.1.3.27). Catalysed by anthranilate synthase component I: GPICK_11815; anthranilate synthase component II: GPICK_11810.
2. Anthranilate <=> N-(5-Phospho-D-ribosyl)anthranilate. N-(5-Phospho-D-ribosyl)anthranilate + Diphosphate <=> Anthranilate + 5-Phospho-alpha-D-ribose 1-diphosphate (R01073, EC 2.4.2.18). Catalysed by anthranilate phosphoribosyltransferase: GPICK_11805.
3. N-(5-Phospho-D-ribosyl)anthranilate <=> 1-(2-Carboxyphenylamino)-1-deoxy-D-ribulose 5-phosphate (R03509, EC 5.3.1.24). Catalysed by phosphoribosylanthranilate isomerase: GPICK_11790.
4. 1-(2-Carboxyphenylamino)-1-deoxy-D-ribulose 5-phosphate <=> Indoleglycerol phosphate. 1-(2-Carboxyphenylamino)-1-deoxy-D-ribulose 5-phosphate <=> Indoleglycerol phosphate + CO2 + H2O (R03508, EC 4.1.1.48). Catalysed by indole-3-glycerol phosphate synthase: GPICK_11800.
5. Indoleglycerol phosphate <=> L-Tryptophan. L-Serine + Indoleglycerol phosphate <=> L-Tryptophan + D-Glyceraldehyde 3-phosphate + H2O (R02722, EC 4.2.1.20). Catalysed by tryptophan synthase alpha chain: GPICK_11760; tryptophan synthase beta chain: GPICK_11785; tryptophan synthase beta chain: GPICK_11795.

[Pantothenate biosynthesis, valine/L-aspartate => pantothenate (module M00119, complete in this genome)]
1. L-Valine <=> 3-Methyl-2-oxobutanoic acid. Reaction R01214 (GPICK_03895), as in step 5 of module M00019.
2. 3-Methyl-2-oxobutanoic acid <=> 2-Dehydropantoate. 5,10-Methylenetetrahydrofolate + 3-Methyl-2-oxobutanoic acid + H2O <=> Tetrahydrofolate + 2-Dehydropantoate (R01226, EC 2.1.2.11). Catalysed by 3-methyl-2-oxobutanoate hydroxymethyltransferase: GPICK_08105.
3. 2-Dehydropantoate <=> (R)-Pantoate. (R)-Pantoate + NADP+ <=> 2-Dehydropantoate + NADPH + H+ (R02472, EC 1.1.1.169). Catalysed by 2-dehydropantoate 2-reductase: GPICK_06450.
4. New starting compound: L-Aspartate <=> beta-Alanine. L-Aspartate <=> beta-Alanine + CO2 (R00489, EC 4.1.1.11). Catalysed by aspartate 1-decarboxylase: GPICK_08115.
5. (R)-Pantoate + beta-Alanine <=> Pantothenate. ATP + (R)-Pantoate + beta-Alanine <=> AMP + Diphosphate + Pantothenate (R02473, EC 6.3.2.1). Catalysed by pantoate--beta-alanine ligase: GPICK_08110.

[Leucine biosynthesis, 2-oxoisovalerate => 2-oxoisocaproate (module M00432, complete in this genome)]
1. 3-Methyl-2-oxobutanoic acid + Acetyl-CoA <=> alpha-Isopropylmalate. alpha-Isopropylmalate + CoA <=> Acetyl-CoA + 3-Methyl-2-oxobutanoic acid + H2O (R01213, EC 2.3.3.13). Catalysed by 2-isopropylmalate synthase: GPICK_04625, GPICK_06080, GPICK_07085.
2. alpha-Isopropylmalate <=> (2R,3S)-3-Isopropylmalate. alpha-Isopropylmalate <=> 2-Isopropylmaleate + H2O (R03968, EC 4.2.1.33). Catalysed by 3-isopropylmalate/(R)-2-methylmalate dehydratase large subunit: GPICK_06095; 3-isopropylmalate/(R)-2-methylmalate dehydratase small subunit: GPICK_06100. Then: (2R,3S)-3-Isopropylmalate <=> 2-Isopropylmaleate + H2O (R04001, EC 4.2.1.33). Catalysed by 3-isopropylmalate/(R)-2-methylmalate dehydratase large subunit: GPICK_06095; 3-isopropylmalate/(R)-2-methylmalate dehydratase small subunit: GPICK_06100.
3. (2R,3S)-3-Isopropylmalate => 4-Methyl-2-oxopentanoate. (2R,3S)-3-Isopropylmalate + NAD+ <=> (2S)-2-Isopropyl-3-oxosuccinate + NADH + H+ (R04426, EC 1.1.1.85). Catalysed by 3-isopropylmalate dehydrogenase: GPICK_03190. Then: 4-Methyl-2-oxopentanoate + CO2 <=> (2S)-2-Isopropyl-3-oxosuccinate (R01652). Non-enzymatic.

[dTDP-L-Rha biosynthesis, Glc-1P => dTDP-L-Rha (module M00793, complete in this genome)]
1. D-Glucose 1-phosphate <=> dTDP-glucose. dTTP + D-Glucose 1-phosphate <=> Diphosphate + dTDP-glucose (R02328, EC 2.7.7.24). Catalysed by glucose-1-phosphate thymidylyltransferase: GPICK_05295.
2. dTDP-glucose <=> dTDP-4-oxo-6-deoxy-D-glucose. dTDP-glucose <=> dTDP-4-oxo-6-deoxy-D-glucose + H2O (R06513, EC 4.2.1.46). Catalysed by dTDP-glucose 4,6-dehydratase: GPICK_11740.
3. dTDP-4-oxo-6-deoxy-D-glucose <=> dTDP-4-dehydro-beta-L-rhamnose (R06514, EC 5.1.3.13). Catalysed by dTDP-4-dehydrorhamnose 3,5-epimerase: GPICK_05300, GPICK_13260.
4. dTDP-4-dehydro-beta-L-rhamnose <=> dTDP-L-rhamnose. dTDP-L-rhamnose + NADP+ <=> dTDP-4-dehydro-beta-L-rhamnose + NADPH + H+ (R02777, EC 1.1.1.133). Catalysed by dTDP-4-dehydrorhamnose reductase: GPICK_11735, GPICK_13255.

[Cysteine biosynthesis, serine => cysteine (module M00021, complete in this genome)]
1. L-Serine <=> O-Acetyl-L-serine. L-Serine + Acetyl-CoA <=> O-Acetyl-L-serine + CoA (R00586, EC 2.3.1.30). Catalysed by serine O-acetyltransferase: GPICK_03795.
2. O-Acetyl-L-serine + Hydrogen sulfide <=> L-Cysteine. O-Acetyl-L-serine + Hydrogen sulfide <=> L-Cysteine + Acetate (R00897, EC 2.5.1.47). Catalysed by cysteine synthase: GPICK_01260, GPICK_09250, GPICK_13690.

[Histidine biosynthesis, PRPP => histidine (module M00026, partly present)]
1. 5-Phospho-alpha-D-ribose 1-diphosphate <=> 1-(5-Phospho-D-ribosyl)-ATP. 1-(5-Phospho-D-ribosyl)-ATP + Diphosphate <=> ATP + 5-Phospho-alpha-D-ribose 1-diphosphate (R01071, EC 2.4.2.17). Catalysed by ATP phosphoribosyltransferase: GPICK_02210; ATP phosphoribosyltransferase regulatory subunit: GPICK_14955.
2. 1-(5-Phospho-D-ribosyl)-ATP <=> Phosphoribosyl-AMP. 1-(5-Phospho-D-ribosyl)-ATP + H2O <=> Phosphoribosyl-AMP + Diphosphate (R04035, EC 3.6.1.31). Catalysed by phosphoribosyl-ATP pyrophosphohydrolase: GPICK_02245.
3. Phosphoribosyl-AMP <=> 5-(5-Phospho-D-ribosylaminoformimino)-1-(5-phosphoribosyl)-imidazole-4-carboxamide. Phosphoribosyl-AMP + H2O <=> 5-(5-Phospho-D-ribosylaminoformimino)-1-(5-phosphoribosyl)-imidazole-4-carboxamide (R04037, EC 3.5.4.19). Catalysed by phosphoribosyl-AMP cyclohydrolase: GPICK_07505.
4. 5-(5-Phospho-D-ribosylaminoformimino)-1-(5-phosphoribosyl)-imidazole-4-carboxamide <=> N-(5'-Phospho-D-1'-ribulosylformimino)-5-amino-1-(5''-phospho-D-ribosyl)-4-imidazolecarboxamide (R04640, EC 5.3.1.16). Catalysed by phosphoribosylformimino-5-aminoimidazole carboxamide ribotide isomerase: GPICK_02235.
5. N-(5'-Phospho-D-1'-ribulosylformimino)-5-amino-1-(5''-phospho-D-ribosyl)-4-imidazolecarboxamide <=> D-erythro-1-(Imidazol-4-yl)glycerol 3-phosphate. N-(5'-Phospho-D-1'-ribulosylformimino)-5-amino-1-(5''-phospho-D-ribosyl)-4-imidazolecarboxamide + L-Glutamine <=> D-erythro-1-(Imidazol-4-yl)glycerol 3-phosphate + 1-(5'-Phosphoribosyl)-5-amino-4-imidazolecarboxamide + L-Glutamate (R04558, EC 4.3.2.10). Catalysed by imidazole glycerol-phosphate synthase subunit HisF: GPICK_02240; imidazole glycerol-phosphate synthase subunit HisH: hisH (GPICK_02230).
6. D-erythro-1-(Imidazol-4-yl)glycerol 3-phosphate <=> 3-(Imidazol-4-yl)-2-oxopropyl phosphate. D-erythro-1-(Imidazol-4-yl)glycerol 3-phosphate <=> 3-(Imidazol-4-yl)-2-oxopropyl phosphate + H2O (R03457, EC 4.2.1.19). Catalysed by imidazoleglycerol-phosphate dehydratase: hisB (GPICK_02225).
7. 3-(Imidazol-4-yl)-2-oxopropyl phosphate <=> L-Histidinol phosphate. L-Histidinol phosphate + 2-Oxoglutarate <=> 3-(Imidazol-4-yl)-2-oxopropyl phosphate + L-Glutamate (R03243, EC 2.6.1.9). Catalysed by histidinol-phosphate aminotransferase: GPICK_02220.
8. L-Histidinol phosphate <=> L-Histidinol. Reaction R03013. No gene is listed for this step.
9. L-Histidinol <=> L-Histidinal. L-Histidinol + NAD+ <=> L-Histidinal + NADH + H+ (R03012, EC 1.1.1.23). Catalysed by histidinol dehydrogenase: GPICK_02215.
10. L-Histidinal <=> L-Histidine. L-Histidinal + H2O + NAD+ <=> L-Histidine + NADH + H+ (R01163, EC 1.1.1.23). Catalysed by histidinol dehydrogenase: GPICK_02215.

[Heme biosynthesis, plants and bacteria, glutamate => heme (module M00121, partly present)]
1. L-Glutamate <=> L-Glutamyl-tRNA(Glu). tRNA(Glu) + L-Glutamate + ATP <=> L-Glutamyl-tRNA(Glu) + Diphosphate + AMP (R05578, EC 6.1.1.17). Catalysed by glutamyl-tRNA synthetase: GPICK_06970.
2. L-Glutamyl-tRNA(Glu) <=> (S)-4-Amino-5-oxopentanoate. Reaction R04109 (GPICK_14840), as in step 1 of module M00846.
3. (S)-4-Amino-5-oxopentanoate <=> 5-Aminolevulinate. Reaction R02272 (GPICK_15315), as in step 2 of module M00846.
4. 5-Aminolevulinate <=> Porphobilinogen. Reaction R00036 (GPICK_01365), as in step 3 of module M00846.
5. Porphobilinogen <=> Hydroxymethylbilane. Reaction R00084 (GPICK_14845), as in step 4 of module M00846.
6. Hydroxymethylbilane <=> Uroporphyrinogen III. Reaction R03165 (GPICK_14850), as in step 5 of module M00846.
7. Uroporphyrinogen III <=> Coproporphyrinogen III. Uroporphyrinogen III <=> Coproporphyrinogen III + 4 CO2 (R03197, EC 4.1.1.37). Catalysed by uroporphyrinogen decarboxylase: GPICK_00070.
8. Coproporphyrinogen III <=> Protoporphyrinogen IX. Reaction R03220 or R06895. No gene is listed for this step.
9. Protoporphyrinogen IX <=> Protoporphyrin. Protoporphyrinogen IX + 3 Oxygen <=> Protoporphyrin + 3 Hydrogen peroxide (R03222, EC 1.3.3.4). Catalysed by protoporphyrinogen/coproporphyrinogen III oxidase: GPICK_16425.
10. Protoporphyrin <=> Heme. Protoporphyrin + Fe2+ <=> Heme + 2 H+ (R00310, EC 4.98.1.1). Catalysed by protoporphyrin/coproporphyrin ferrochelatase: GPICK_00160.

[Riboflavin biosynthesis, plants and bacteria, GTP => riboflavin/FMN/FAD (module M00125, partly present)]
1. GTP <=> 2,5-Diamino-6-(5-phospho-D-ribosylamino)pyrimidin-4(3H)-one. GTP + 4 H2O <=> Formate + 2,5-Diamino-6-(5-phospho-D-ribosylamino)pyrimidin-4(3H)-one + 2 Orthophosphate (R00425, EC 3.5.4.25). Catalysed by 3,4-dihydroxy 2-butanone 4-phosphate synthase / GTP cyclohydrolase II: GPICK_08025.
2. 2,5-Diamino-6-(5-phospho-D-ribosylamino)pyrimidin-4(3H)-one <=> 5-Amino-6-(5'-phosphoribosylamino)uracil. 2,5-Diamino-6-(5-phospho-D-ribosylamino)pyrimidin-4(3H)-one + H2O <=> 5-Amino-6-(5'-phosphoribosylamino)uracil + Ammonia (R03459, EC 3.5.4.26). Catalysed by diaminohydroxyphosphoribosylaminopyrimidine deaminase / 5-amino-6-(5-phosphoribosylamino)uracil reductase: GPICK_08015.
3. 5-Amino-6-(5'-phosphoribosylamino)uracil <=> 5-Amino-6-(5'-phospho-D-ribitylamino)uracil. 5-Amino-6-(5'-phospho-D-ribitylamino)uracil + NADP+ <=> 5-Amino-6-(5'-phosphoribosylamino)uracil + NADPH + H+ (R03458, EC 1.1.1.193). Catalysed by diaminohydroxyphosphoribosylaminopyrimidine deaminase / 5-amino-6-(5-phosphoribosylamino)uracil reductase: GPICK_08015.
4. 5-Amino-6-(5'-phospho-D-ribitylamino)uracil <=> 5-Amino-6-(1-D-ribitylamino)uracil. Reaction R07280. No gene is listed for this step.
5. New starting compound: D-Ribulose 5-phosphate <=> L-3,4-Dihydroxybutan-2-one 4-phosphate. D-Ribulose 5-phosphate <=> L-3,4-Dihydroxybutan-2-one 4-phosphate + Formate (R07281, EC 4.1.99.12). Catalysed by 3,4-dihydroxy 2-butanone 4-phosphate synthase / GTP cyclohydrolase II: GPICK_08025.
6. 5-Amino-6-(1-D-ribitylamino)uracil + L-3,4-Dihydroxybutan-2-one 4-phosphate <=> 6,7-Dimethyl-8-(D-ribityl)lumazine. 5-Amino-6-(1-D-ribitylamino)uracil + L-3,4-Dihydroxybutan-2-one 4-phosphate <=> 6,7-Dimethyl-8-(D-ribityl)lumazine + 2 H2O + Orthophosphate (R04457, EC 2.5.1.78). Catalysed by 6,7-dimethyl-8-ribityllumazine synthase: ribH (GPICK_08030).
7. 6,7-Dimethyl-8-(D-ribityl)lumazine <=> Riboflavin. 2 6,7-Dimethyl-8-(D-ribityl)lumazine <=> Riboflavin + 5-Amino-6-(1-D-ribitylamino)uracil (R00066, EC 2.5.1.9). Catalysed by riboflavin synthase: GPICK_08020.
8. Riboflavin <=> FMN. ATP + Riboflavin <=> ADP + FMN (R00549, EC 2.7.1.26). Catalysed by riboflavin kinase / FMN adenylyltransferase: GPICK_08630.
9. FMN <=> FAD. ATP + FMN <=> Diphosphate + FAD (R00161, EC 2.7.7.2). Catalysed by riboflavin kinase / FMN adenylyltransferase: GPICK_08630.

[C5 isoprenoid biosynthesis, non-mevalonate pathway (module M00096, partly present)]
1. D-Glyceraldehyde 3-phosphate + Pyruvate <=> 1-Deoxy-D-xylulose 5-phosphate. Pyruvate + D-Glyceraldehyde 3-phosphate <=> 1-Deoxy-D-xylulose 5-phosphate + CO2 (R05636, EC 2.2.1.7). Catalysed by 1-deoxy-D-xylulose-5-phosphate synthase: GPICK_04075, GPICK_07275.
2. 1-Deoxy-D-xylulose 5-phosphate <=> 2-C-Methyl-D-erythritol 4-phosphate. 2-C-Methyl-D-erythritol 4-phosphate + NADP+ <=> 1-Deoxy-D-xylulose 5-phosphate + NADPH + H+ (R05688, EC 1.1.1.267). Catalysed by 1-deoxy-D-xylulose-5-phosphate reductoisomerase: GPICK_06035.
3. 2-C-Methyl-D-erythritol 4-phosphate <=> 4-(Cytidine 5'-diphospho)-2-C-methyl-D-erythritol. 2-C-Methyl-D-erythritol 4-phosphate + CTP <=> 4-(Cytidine 5'-diphospho)-2-C-methyl-D-erythritol + Diphosphate (R05633, EC 2.7.7.60). Catalysed by 2-C-methyl-D-erythritol 4-phosphate cytidylyltransferase: GPICK_00295.
4. 4-(Cytidine 5'-diphospho)-2-C-methyl-D-erythritol <=> 2-Phospho-4-(cytidine 5'-diphospho)-2-C-methyl-D-erythritol. 4-(Cytidine 5'-diphospho)-2-C-methyl-D-erythritol + ATP <=> 2-Phospho-4-(cytidine 5'-diphospho)-2-C-methyl-D-erythritol + ADP (R05634, EC 2.7.1.148). Catalysed by 4-diphosphocytidyl-2-C-methyl-D-erythritol kinase: GPICK_03915.
5. 2-Phospho-4-(cytidine 5'-diphospho)-2-C-methyl-D-erythritol <=> 2-C-Methyl-D-erythritol 2,4-cyclodiphosphate. 2-Phospho-4-(cytidine 5'-diphospho)-2-C-methyl-D-erythritol <=> 2-C-Methyl-D-erythritol 2,4-cyclodiphosphate + CMP (R05637, EC 4.6.1.12). Catalysed by 2-C-methyl-D-erythritol 2,4-cyclodiphosphate synthase: GPICK_00290.
6. 2-C-Methyl-D-erythritol 2,4-cyclodiphosphate <=> 1-Hydroxy-2-methyl-2-butenyl 4-diphosphate. 2-C-Methyl-D-erythritol 2,4-cyclodiphosphate + 2 Reduced ferredoxin <=> 1-Hydroxy-2-methyl-2-butenyl 4-diphosphate + H2O + 2 Oxidized ferredoxin (R08689, EC 1.17.7.1). Catalysed by (E)-4-hydroxy-3-methylbut-2-enyl-diphosphate synthase: GPICK_08835. Alternatively: 1-Hydroxy-2-methyl-2-butenyl 4-diphosphate + H2O + Oxidized flavodoxin <=> 2-C-Methyl-D-erythritol 2,4-cyclodiphosphate + Reduced flavodoxin (R10859, EC 1.17.7.3). Catalysed by (E)-4-hydroxy-3-methylbut-2-enyl-diphosphate synthase: GPICK_08835.
7. 1-Hydroxy-2-methyl-2-butenyl 4-diphosphate <=> Isopentenyl diphosphate. 1-Hydroxy-2-methyl-2-butenyl 4-diphosphate + 2 Reduced ferredoxin + 2 H+ <=> Isopentenyl diphosphate + 2 Oxidized ferredoxin + H2O (R05884, EC 1.17.7.4). Catalysed by 4-hydroxy-3-methylbut-2-en-1-yl diphosphate reductase: GPICK_03740.
8. Isopentenyl diphosphate <=> Dimethylallyl diphosphate. Reaction R01123. No gene is listed for this step.

[Threonine biosynthesis, aspartate => homoserine => threonine (module M00018, partly present)]
1. L-Aspartate <=> 4-Phospho-L-aspartate. Reaction R00480 (GPICK_07080), as in step 1 of module M00527.
2. 4-Phospho-L-aspartate <=> L-Aspartate 4-semialdehyde. Reaction R02291 (GPICK_03195, GPICK_03200), as in step 2 of module M00527.
3. L-Aspartate 4-semialdehyde <=> L-Homoserine. L-Homoserine + NAD+ <=> L-Aspartate 4-semialdehyde + NADH + H+ (R01773, EC 1.1.1.3). Catalysed by homoserine dehydrogenase: GPICK_08040. Alternatively: L-Homoserine + NADP+ <=> L-Aspartate 4-semialdehyde + NADPH + H+ (R01775, EC 1.1.1.3). Catalysed by homoserine dehydrogenase: GPICK_08040.
4. L-Homoserine <=> O-Phospho-L-homoserine. Reaction R01771. No gene is listed for this step.
5. O-Phospho-L-homoserine <=> L-Threonine. O-Phospho-L-homoserine + H2O <=> L-Threonine + Orthophosphate (R01466, EC 4.2.3.1). Catalysed by threonine synthase: GPICK_08050.

[Ornithine-ammonia cycle (module M00978, partly present)]
1. Ammonia <=> L-Glutamine. ATP + L-Glutamate + Ammonia <=> ADP + Orthophosphate + L-Glutamine (R00253, EC 6.3.1.2). Catalysed by glutamine synthetase: glnA (GPICK_06460).
2. L-Glutamine <=> Carbamoyl phosphate. 2 ATP + L-Glutamine + HCO3- + H2O <=> 2 ADP + Orthophosphate + L-Glutamate + Carbamoyl phosphate (R00575, EC 6.3.5.5). Catalysed by carbamoyl-phosphate synthase large subunit: carB (GPICK_09830); carbamoyl-phosphate synthase small subunit: GPICK_09840.
3. Carbamoyl phosphate <=> L-Citrulline. Carbamoyl phosphate + L-Ornithine <=> Orthophosphate + L-Citrulline (R01398, EC 2.1.3.3). Catalysed by ornithine carbamoyltransferase: GPICK_01450.
4. L-Citrulline <=> N-(L-Arginino)succinate. ATP + L-Citrulline + L-Aspartate <=> AMP + Diphosphate + N-(L-Arginino)succinate (R01954, EC 6.3.4.5). Catalysed by argininosuccinate synthase: GPICK_01455.
5. N-(L-Arginino)succinate <=> L-Arginine. N-(L-Arginino)succinate <=> Fumarate + L-Arginine (R01086, EC 4.3.2.1). Catalysed by argininosuccinate lyase: GPICK_01470.
6. L-Arginine <=> CO2 + Ammonia. Reaction R13308. No gene is listed for this step.

[Glyoxylate cycle (module M00012, partly present)]
1. Acetyl-CoA + Oxaloacetate <=> Citrate. Citrate + CoA <=> Acetyl-CoA + H2O + Oxaloacetate (R00351, EC 2.3.3.1). Catalysed by citrate synthase: GPICK_04615, GPICK_11140.
2. Citrate <=> cis-Aconitate. Citrate <=> cis-Aconitate + H2O (R01325, EC 4.2.1.3). Catalysed by aconitate hydratase 2 / 2-methylisocitrate dehydratase: GPICK_07405; aconitate hydratase A / 2-methylisocitrate dehydratase: GPICK_11525.
3. cis-Aconitate <=> Isocitrate. Isocitrate <=> cis-Aconitate + H2O (R01900, EC 4.2.1.3). Catalysed by aconitate hydratase 2 / 2-methylisocitrate dehydratase: GPICK_07405; aconitate hydratase A / 2-methylisocitrate dehydratase: GPICK_11525.
4. Isocitrate <=> Glyoxylate. Reaction R00479. No gene is listed for this step.
5. Acetyl-CoA + Glyoxylate => (S)-Malate. Reaction R00472 or R00473 then R10612. No gene is listed for this step.
6. (S)-Malate <=> Oxaloacetate. (S)-Malate + NAD+ <=> Oxaloacetate + NADH + H+ (R00342, EC 1.1.1.37). Catalysed by malate dehydrogenase: GPICK_08730.

[Phenylalanine biosynthesis, chorismate => phenylpyruvate => phenylalanine (module M00024, partly present)]
1. Chorismate <=> Prephenate (R01715, EC 5.4.99.5). Catalysed by chorismate mutase: GPICK_06495; chorismate mutase / prephenate dehydratase: GPICK_03720.
2. Prephenate <=> Phenylpyruvate. Prephenate <=> Phenylpyruvate + H2O + CO2 (R01373, EC 4.2.1.51). Catalysed by chorismate mutase / prephenate dehydratase: GPICK_03720.
3. Phenylpyruvate <=> L-Phenylalanine. L-Phenylalanine + 2-Oxoglutarate <=> Phenylpyruvate + L-Glutamate (R00694, EC 2.6.1.1, 2.6.1.9). Catalysed by aspartate aminotransferase: GPICK_09910; histidinol-phosphate aminotransferase: GPICK_02220; aspartate aminotransferase: GPICK_05085.

[C10-C20 isoprenoid biosynthesis, bacteria (module M00364, partly present)]
1. Dimethylallyl diphosphate + Isopentenyl diphosphate <=> Geranyl diphosphate. Dimethylallyl diphosphate + Isopentenyl diphosphate <=> Diphosphate + Geranyl diphosphate (R01658, EC 2.5.1.1). Catalysed by geranylgeranyl diphosphate synthase, type II: GPICK_07270.
2. Geranyl diphosphate + Isopentenyl diphosphate <=> trans,trans-Farnesyl diphosphate. Geranyl diphosphate + Isopentenyl diphosphate <=> Diphosphate + trans,trans-Farnesyl diphosphate (R02003, EC 2.5.1.10). Catalysed by geranylgeranyl diphosphate synthase, type II: GPICK_07270.
3. trans,trans-Farnesyl diphosphate + Isopentenyl diphosphate <=> Geranylgeranyl diphosphate. trans,trans-Farnesyl diphosphate + Isopentenyl diphosphate <=> Diphosphate + Geranylgeranyl diphosphate (R02061, EC 2.5.1.29). Catalysed by geranylgeranyl diphosphate synthase, type II: GPICK_07270.

[Further reactions]
- Acetyl-CoA <=> Acetoacetyl-CoA. 2 Acetyl-CoA <=> CoA + Acetoacetyl-CoA (R00238, EC 2.3.1.9). Catalysed by acetyl-CoA C-acetyltransferase: GPICK_09375, GPICK_16160.
- trans-Anhydromevalonate 5-phosphate <=> Isopentenyl phosphate. trans-Anhydromevalonate 5-phosphate <=> Isopentenyl phosphate + CO2 (R12895, EC 4.1.1.126). Catalysed by flavin prenyltransferase: GPICK_15525.
- 2-Phosphoglycolate <=> Glycolate. 2-Phosphoglycolate + H2O <=> Glycolate + Orthophosphate (R01334, EC 3.1.3.18). Catalysed by phosphoglycolate phosphatase: GPICK_10160.
- Glycolate + Oxygen <=> Glyoxylate + Hydrogen peroxide (R00475, EC 1.1.3.15). Catalysed by glycolate dehydrogenase FAD-linked subunit: GPICK_07485, GPICK_14900; glycolate dehydrogenase iron-sulfur subunit: GPICK_07490, GPICK_14905.
- Glycine <=> L-Serine. 5,10-Methylenetetrahydrofolate + Glycine + H2O <=> Tetrahydrofolate + L-Serine (R00945, EC 2.1.2.1). Catalysed by glycine hydroxymethyltransferase: glyA (GPICK_07955).
- Hydroxypyruvate <=> D-Glycerate. D-Glycerate + NADP+ <=> Hydroxypyruvate + NADPH + H+ (R01392, EC 1.1.1.79). Catalysed by glyoxylate/succinic semialdehyde reductase: GPICK_13780.
- Glycine <=> Ammonia. Glycine + Tetrahydrofolate + NAD+ <=> 5,10-Methylenetetrahydrofolate + Ammonia + CO2 + NADH + H+ (R01221, EC 1.4.1.27). Catalysed by glycine cleavage system P protein (glycine dehydrogenase) subunit 1: GPICK_14390; glycine cleavage system P protein (glycine dehydrogenase) subunit 2: GPICK_14385; dihydrolipoyl dehydrogenase: GPICK_10090, GPICK_11530; glycine cleavage system T protein (aminomethyltransferase): GPICK_14400; glycine cleavage system H protein: GPICK_05590, GPICK_14395.
- Demethylmenaquinol <=> Menaquinol. Demethylmenaquinol + S-Adenosyl-L-methionine <=> Menaquinol + S-Adenosyl-L-homocysteine (R09736, EC 2.1.1.163). Catalysed by demethylmenaquinone methyltransferase / 2-methoxy-6-polyprenyl-1,4-benzoquinol methylase: GPICK_11895.
- 4-Hydroxybenzoate + all-trans-Polyprenyl diphosphate <=> 4-Hydroxy-3-polyprenylbenzoate. all-trans-Polyprenyl diphosphate + 4-Hydroxybenzoate <=> 4-Hydroxy-3-polyprenylbenzoate + Diphosphate (R05000, EC 2.5.1.39). Catalysed by 4-hydroxybenzoate polyprenyltransferase: GPICK_15530.
- 4-Hydroxy-3-polyprenylbenzoate <=> 2-Polyprenylphenol. 2-Polyprenylphenol + CO2 <=> 4-Hydroxy-3-polyprenylbenzoate (R04985, EC 4.1.1.98). Catalysed by 4-hydroxy-3-polyprenylbenzoate decarboxylase: GPICK_10910, GPICK_15540; flavin prenyltransferase: GPICK_15525.
- 2-Methoxy-6-all-trans-polyprenyl-1,4-benzoquinol <=> 5-Methoxy-2-methyl-3-(all-trans-polyprenyl)benzene-1,4-diol. S-Adenosyl-L-methionine + 2-Methoxy-6-all-trans-polyprenyl-1,4-benzoquinol <=> S-Adenosyl-L-homocysteine + 5-Methoxy-2-methyl-3-(all-trans-polyprenyl)benzene-1,4-diol (R09737, EC 2.1.1.201). Catalysed by demethylmenaquinone methyltransferase / 2-methoxy-6-polyprenyl-1,4-benzoquinol methylase: GPICK_11895.
- D-Fructose 6-phosphate <=> D-Mannose 6-phosphate. D-Mannose 6-phosphate <=> D-Fructose 6-phosphate (R00772, EC 5.3.1.8). Catalysed by mannose-6-phosphate isomerase: GPICK_11730.
- D-Mannose 6-phosphate <=> D-Mannose 1-phosphate (R01818, EC 5.4.2.8). Catalysed by mannose-1-phosphate guanylyltransferase / phosphomannomutase: GPICK_14565.
- D-Mannose 1-phosphate <=> GDP-mannose. GTP + D-Mannose 1-phosphate <=> Diphosphate + GDP-mannose (R00885, EC 2.7.7.13). Catalysed by mannose-1-phosphate guanylyltransferase: GPICK_11650; mannose-1-phosphate guanylyltransferase / phosphomannomutase: GPICK_14565.
- Anthraniloyl-CoA <=> 2-Methylquinolin-4-ol. Anthraniloyl-CoA + 2 Malonyl-CoA <=> 2-Methylquinolin-4-ol + 3 CO2 + 3 CoA (R12049, EC 2.3.1.-). Catalysed by acyl carrier protein: GPICK_07940, GPICK_15400.
- Indoleglycerol phosphate <=> Indole. Indoleglycerol phosphate <=> Indole + D-Glyceraldehyde 3-phosphate (R02340, EC 4.2.1.20). Catalysed by tryptophan synthase alpha chain: GPICK_11760; tryptophan synthase beta chain: GPICK_11785; tryptophan synthase beta chain: GPICK_11795.
- L-Methionine <=> S-Adenosyl-L-methionine. Orthophosphate + Diphosphate + S-Adenosyl-L-methionine <=> ATP + L-Methionine + H2O (R00177, EC 2.5.1.6). Catalysed by S-adenosylmethionine synthetase: GPICK_01105, GPICK_06205, GPICK_12275.
- ADP-glucose <=> Amylose. ADP-glucose + Amylose <=> ADP + Amylose (R02421, EC 2.4.1.21). Catalysed by starch synthase: GPICK_12055, GPICK_14550.
- Fe-coproporphyrin III <=> Heme. Fe-coproporphyrin III + 2 S-Adenosyl-L-methionine <=> Heme + 2 CO2 + 2 5'-Deoxyadenosine + 2 L-Methionine (R12002, EC 1.3.98.6). Catalysed by AdoMet-dependent heme synthase: GPICK_00065.
- L-Arogenate <=> L-Phenylalanine. L-Arogenate <=> L-Phenylalanine + H2O + CO2 (R00691, EC 4.2.1.51). Catalysed by chorismate mutase / prephenate dehydratase: GPICK_03720.
- trans,trans-Farnesyl diphosphate <=> di-trans,poly-cis-Undecaprenyl diphosphate. trans,trans-Farnesyl diphosphate + 8 Isopentenyl diphosphate <=> di-trans,poly-cis-Undecaprenyl diphosphate + 8 Diphosphate (R06447, EC 2.5.1.31). Catalysed by undecaprenyl diphosphate synthase: GPICK_06025.
- trans,trans-Farnesyl diphosphate <=> all-trans-Octaprenyl diphosphate. trans,trans-Farnesyl diphosphate + 5 Isopentenyl diphosphate <=> all-trans-Octaprenyl diphosphate + 5 Diphosphate (R09248, EC 2.5.1.90). Catalysed by octaprenyl-diphosphate synthase: GPICK_05645.
- S-Farnesyl protein <=> Protein C-terminal S-farnesyl-L-cysteine. S-Farnesyl protein + H2O <=> Protein C-terminal S-farnesyl-L-cysteine + Peptide (R09845, EC 3.4.24.84). Catalysed by STE24 endopeptidase: GPICK_00810.
- Acyl-carrier protein + Malonyl-CoA <=> Malonyl-[acyl-carrier protein]. Malonyl-CoA + Acyl-carrier protein <=> CoA + Malonyl-[acyl-carrier protein] (R01626, EC 2.3.1.39). Catalysed by [acyl-carrier-protein] S-malonyltransferase: GPICK_07930, GPICK_15410.
- Acetyl-CoA <=> Malonyl-CoA. ATP + Acetyl-CoA + HCO3- <=> ADP + Orthophosphate + Malonyl-CoA (R00742, EC 6.4.1.2). Catalysed by acetyl-CoA carboxylase, biotin carboxylase subunit: GPICK_05585; acetyl-CoA carboxylase carboxyl transferase subunit alpha: GPICK_10775; acetyl-CoA carboxylase carboxyl transferase subunit beta: GPICK_11755; acetyl-CoA carboxylase biotin carboxyl carrier protein: GPICK_05580.
